Alanine, aspartate and glutamate metabolism in Synechococcus sp. CC9311
Subsystem of KBase model GCF_000014585.1, a genome-scale metabolic model of Synechococcus sp. CC9311. It holds 14 reactions and 18 genes.
The model file names no subsystems; reactions are grouped by the subsystem or pathway that their identifiers have in BiGG, VMH, KEGG or MetaCyc, so a group may be only a fragment of its pathway.

- L-Alanine + Glyoxalate <-> Pyruvate + Glycine in the cytosol. L-Alanine:glyoxylate aminotransferase (EC 2.6.1.44), encoded by SYNC_RS07305.
- H2O + NAD + L-Alanine <-> NADH + NH3 + Pyruvate + H+ in the cytosol. L-Alanine:NAD+ oxidoreductase (deaminating) (EC 1.4.1.1), encoded by SYNC_RS10520.
- H2O + NAD + 4-Oxobutanoate -> NADH + Succinate + 2 H+ in the cytosol. Succinate-semialdehyde:NAD+ oxidoreductase (EC 1.2.1.16, 1.2.1.24), encoded by SYNC_RS08445.
- H2O + O2 + L-Aspartate -> NH3 + H2O2 + Oxaloacetate in the cytosol. L-Aspartic acid:oxygen oxidoreductase (deaminating) (EC 1.4.3.16, 1.4.3.2), encoded by SYNC_RS11660.
- 2-Oxoglutarate + L-Aspartate <-> L-Glutamate + Oxaloacetate in the cytosol. L-Aspartate:2-oxoglutarate aminotransferase (EC 2.6.1.1), encoded by SYNC_RS09690 and SYNC_RS07750.
- L-Glutamine + D-fructose-6-phosphate <-> L-Glutamate + D-Glucosamine phosphate in the cytosol. L-glutamine:D-fructose-6-phosphate isomerase (deaminating) (EC 2.6.1.16), encoded by SYNC_RS00700.
- ATP + NH3 + L-Glutamate -> ADP + Phosphate + L-Glutamine + H+ in the cytosol. L-Glutamate:ammonia ligase (ADP-forming) (EC 6.3.1.2), encoded by SYNC_RS05805 or (SYNC_RS00550 and SYNC_RS07315).
- H2O + ATP + L-Aspartate + L-Glutamine -> PPi + AMP + L-Glutamate + 2 H+ + L-Asparagine in the cytosol. L-aspartate:L-glutamine amido-ligase (AMP-forming) (EC 6.3.5.4), encoded by SYNC_RS00870.
- L-Glutamate + H+ -> CO2 + GABA in the cytosol. L-glutamate 1-carboxy-lyase (4-aminobutanoate-forming) (EC 4.1.1.15), encoded by SYNC_RS02195.
- NADP + 2 L-Glutamate <-> NADPH + 2-Oxoglutarate + L-Glutamine + H+ in the cytosol. L-Glutamate:NADP+ oxidoreductase (transaminating) (EC 1.4.1.13), encoded by SYNC_RS05130 and SYNC_RS05125.
- H2O + L-Glutamine -> NH3 + L-Glutamate in the cytosol. L-Glutamine amidohydrolase (EC 3.5.1.2, 3.5.1.38, 6.3.5.4), encoded by SYNC_RS10515.
- H2O + L-Asparagine -> NH3 + L-Aspartate in the cytosol. L-Asparagine amidohydrolase (EC 3.5.1.1, 3.5.1.38), encoded by SYNC_RS12245.
- ATP + L-Aspartate + Citrulline <-> PPi + AMP + 2 H+ + L-Argininosuccinate in the cytosol. L-Citrulline:L-aspartate ligase (AMP-forming) (EC 6.3.4.5), encoded by SYNC_RS13415.
- L-Argininosuccinate <-> L-Arginine + Fumarate in the cytosol. 2-(Nomega-L-arginino)succinate arginine-lyase (fumarate-forming) (EC 4.3.2.1), encoded by SYNC_RS00075.

Genes: SYNC_RS11660, SYNC_RS00870, SYNC_RS00075, SYNC_RS07305, SYNC_RS00700, SYNC_RS08445, SYNC_RS05805, SYNC_RS00550, SYNC_RS07315, SYNC_RS10515, SYNC_RS10520, SYNC_RS09690, SYNC_RS07750, SYNC_RS02195, SYNC_RS13415, SYNC_RS05130, SYNC_RS05125, SYNC_RS12245